Calvin-Benson-Bassham cycle in an organism or community that the file does not name
Subsystem of protein (wtscott31/megasphaera-mjr8396c-gem), a genome-scale metabolic model of an organism or community that the file does not name. It holds 24 reactions and 8 genes.

reaction | equation | compartment | EC | gene rule | PMID
D-Fructose-1,6-bisphosphate 1-phosphohydrolase | H2O + D-fructose-1,6-bisphosphate => Phosphate + D-fructose-6-phosphate | cytosol | 3.1.3.11 | WP_034984718.1 | -
D-Fructose 6-phosphate:D-glyceraldehyde-3-phosphate glycolaldehyde transferase | D-fructose-6-phosphate + Glyceraldehyde3-phosphate <=> D-Erythrose4-phosphate + D-Xylulose5-phosphate | cytosol | 2.2.1.1 | WP_033499477.1 | -
D-Ribulose-5-phosphate 3-epimerase | D-Ribulose5-phosphate <=> D-Xylulose5-phosphate | cytosol | 5.1.3.1 | WP_038444440.1 | -
Sedoheptulose-7-phosphate:D-glyceraldehyde-3-phosphate glycolaldehyde transferase | Glyceraldehyde3-phosphate + Sedoheptulose7-phosphate <=> ribose-5-phosphate + D-Xylulose5-phosphate | cytosol | 2.2.1.1 | WP_033499477.1 | -
D-ribose-5-phosphate aldose-ketose-isomerase | ribose-5-phosphate <=> D-Ribulose5-phosphate | cytosol | 5.3.1.6 | WP_038444098.1 | -
D-ribose-5-phosphate aldose-ketose-isomerase | alpha-D-Ribose 5-phosphate <=> D-Ribulose5-phosphate | cytosol | 5.3.1.6 | WP_038444098.1 | -
sedoheptulose-7-phosphate:D-glyceraldehyde-3-phosphate glycolaldehydetransferase | ribose-5-phosphate + Aminofructose 6-phosphate <=> Sedoheptulose7-phosphate + Iminoerythrose 4-phosphate | cytosol | 2.2.1.1 | WP_033499477.1 | -
D-Sedoheptulose-7-phosphate:thiamin diphosphate glycolaldehydetransferase | TPP + Sedoheptulose7-phosphate <=> ribose-5-phosphate + 2-(1,2-Dihydroxyethyl)-TPP | cytosol | 2.2.1.1 | WP_033499477.1 | -
D-xylulose-5-phosphate:thiamin diphosphate glycolaldehydetransferase | TPP + D-Xylulose5-phosphate <=> Glyceraldehyde3-phosphate + 2-(1,2-Dihydroxyethyl)-TPP | cytosol | 2.2.1.1 | WP_033499477.1 | -
D-glyceraldehyde-3-phosphate aldose-ketose-isomerase | Glyceraldehyde3-phosphate <=> Glycerone-phosphate | cytosol | 5.3.1.1 | WP_003809204.1 | -
D-fructose-1,6-bisphosphate D-glyceraldehyde-3-phosphate-lyase (glycerone-phosphate-forming) | D-fructose-1,6-bisphosphate <=> Glycerone-phosphate + Glyceraldehyde3-phosphate | cytosol | 4.1.2.13 | WP_038443792.1 | -
Sedoheptulose 1,7-bisphosphate D-glyceraldehyde-3-phosphate-lyase | Sedoheptulose 1,7-bisphosphate <=> D-Erythrose4-phosphate + Glycerone-phosphate | cytosol | 4.1.2.13 | WP_038443792.1 | -
D-Fructose 1-phosphate D-glyceraldehyde-3-phosphate-lyase | D-fructose-1-phosphate <=> Glycerone-phosphate + D-Glyceraldehyde | cytosol | 4.1.2.13 | WP_038443792.1 | -
beta-D-fructose-1,6-bisphosphate D-glyceraldehyde-3-phosphate-lyase (glycerone-phosphate-forming) | 1,6-di-O-phosphonato-beta-D-fructofuranose <=> Glycerone-phosphate + Glyceraldehyde3-phosphate | cytosol | 4.1.2.13 | WP_038443792.1 | -
D-Glyceraldehyde-3-phosphate:NAD+ oxidoreductase(phosphorylating) | Phosphate + NAD + Glyceraldehyde3-phosphate <=> H+ + NADH + 1,3-Bisphospho-D-glycerate | cytosol | 1.2.1.12 | WP_003810708.1 | -
D-Glyceraldehyde-3-phosphate:NADP+ oxidoreductase(phosphorylating) | H+ + NADPH + 1,3-Bisphospho-D-glycerate => Phosphate + NADP + Glyceraldehyde3-phosphate | cytosol | 1.2.1.13 | WP_003810708.1 | -
Sedoheptulose-7-phosphate:D-glyceraldehyde-3-phosphate glycolaldehyde transferase | Glyceraldehyde3-phosphate + Sedoheptulose7-phosphate <=> D-Xylulose5-phosphate + alpha-D-Ribose 5-phosphate | cytosol | 2.2.1.1 | WP_033499477.1 | -
beta-D-Fructose 6-phosphate:D-glyceraldehyde-3-phosphate glycolaldehyde transferase | Glyceraldehyde3-phosphate + 6-O-phosphonato-beta-D-fructofuranose <=> D-Erythrose4-phosphate + D-Xylulose5-phosphate | cytosol | 2.2.1.1 | WP_033499477.1 | -
sedoheptulose-7-phosphate:D-glyceraldehyde-3-phosphate glycolaldehydetransferase | Aminofructose 6-phosphate + alpha-D-Ribose 5-phosphate <=> Sedoheptulose7-phosphate + Iminoerythrose 4-phosphate | cytosol | 2.2.1.1 | WP_033499477.1 | -
D-Sedoheptulose-7-phosphate:thiamin diphosphate glycolaldehydetransferase | TPP + Sedoheptulose7-phosphate <=> 2-(1,2-Dihydroxyethyl)-TPP + alpha-D-Ribose 5-phosphate | cytosol | 2.2.1.1 | WP_033499477.1 | -
ATP:3-phospho-D-glycerate 1-phosphotransferase | ATP + 3-Phosphoglycerate <=> ADP + 1,3-Bisphospho-D-glycerate | cytosol | 2.7.2.3 | WP_021913443.1 | -
beta-D-Fructose 1,6-bisphosphate 1-phosphohydrolase | H2O + 1,6-di-O-phosphonato-beta-D-fructofuranose => Phosphate + 6-O-phosphonato-beta-D-fructofuranose | cytosol | 3.1.3.11 | WP_034984718.1 | -
Fructose-bisphosphatase | H2O + 1,6-di-O-phosphonato-beta-D-fructofuranose => Phosphate + D-fructose-6-phosphate | cytosol | 3.1.3.11 | WP_034984718.1 | -
Ribulose Phosphate 3 Epimerase | L-ribulose-5-phosphate <=> L-Xylulose 5-phosphate | cytosol | 5.1.3.1 | WP_038444440.1 | -